Blautia hydrogenotrophica DSM 10507 (danielriosgarza/hungerGamesModel): Fatty acid synthesis
Organism: Blautia hydrogenotrophica DSM 10507
80 reactions and 8 genes.

reaction | equation | compartment | EC | gene rule | PMID
3OAS100: 3-oxoacyl-[acyl-carrier-protein] synthase (n-C10:0) | H+ + Malonyl-[acyl-carrier protein] + Octanoyl-ACP (n-C8:0ACP) -> 3-Oxodecanoyl-[acyl-carrier protein] + acyl carrier protein + CO2 | cytoplasm | 2.3.1.86 | 476272.21.peg.2239 and 476272.21.peg.3894 | -
3OAR100: 3-oxoacyl-[acyl-carrier-protein] reductase (n-C10:0) | 3-Oxodecanoyl-[acyl-carrier protein] + H+ + NADPH <-> (R)-3-Hydroxydecanoyl-[acyl-carrier protein] + NADP+ | cytoplasm | 1.1.1.100, 2.3.1.-, 2.3.1.85 | (476272.21.peg.2238 and 476272.21.peg.1616) or (476272.21.peg.1770 and 476272.21.peg.1771) or 476272.21.peg.1347 | -
3HAD100: 3-hydroxyacyl-[acyl-carrier-protein] dehydratase (n-C10:0) | (R)-3-Hydroxydecanoyl-[acyl-carrier protein] -> H2O + trans-Dec-2-enoyl-[acyl-carrier protein] | cytoplasm | 2.3.1.-, 2.3.1.85, 2.3.1.86 | 476272.21.peg.2241 | -
AACPS7: acyl-[acyl-carrier-protein] synthetase  (n-C12:0) | acyl carrier protein + ATP + laurate -> AMP + Dodecanoyl-ACP (n-C12:0ACP) + Diphosphate | cytoplasm | 6.2.1. | - | -
3OAS140: 3-oxoacyl-[acyl-carrier-protein] synthase (n-C14:0) | Dodecanoyl-ACP (n-C12:0ACP) + H+ + Malonyl-[acyl-carrier protein] -> 3-Oxotetradecanoyl-[acyl-carrier protein] + acyl carrier protein + CO2 | cytoplasm | 2.3.1.86 | 476272.21.peg.2239 and 476272.21.peg.3894 | -
3OAR140: 3-oxoacyl-[acyl-carrier-protein] reductase (n-C14:0) | 3-Oxotetradecanoyl-[acyl-carrier protein] + H+ + NADPH <-> (R)-3-Hydroxytetradecanoyl-[acyl-carrier protein] + NADP+ | cytoplasm | 1.1.1.100, 2.3.1.-, 2.3.1.85 | (476272.21.peg.2238 and 476272.21.peg.1616) or (476272.21.peg.1770 and 476272.21.peg.1771) or 476272.21.peg.1347 | -
3HAD140: 3-hydroxyacyl-[acyl-carrier-protein] dehydratase (n-C14:0) | (R)-3-Hydroxytetradecanoyl-[acyl-carrier protein] -> H2O + trans-Tetradec-2-enoyl-[acyl-carrier protein] | cytoplasm | 2.3.1.-, 2.3.1.85, 2.3.1.86 | 476272.21.peg.2241 | -
3OAS10M11: 10-methyl-undecanoyl-ACPmalonyl-[acyl-carrier-protein] C-acyltransferase (decarboxylating) | 10-methyl-undecanoyl-ACP + H+ + Malonyl-[acyl-carrier protein] -> 12-methyl-3-oxo-tridecanoyl-ACP + acyl carrier protein + CO2 | cytoplasm | - | 476272.21.peg.2239 and 476272.21.peg.3894 | -
3OAR12M13: 12-methyl-3-oxo-tridecanoyl-ACPNADP+ oxidoreductase | 12-methyl-3-oxo-tridecanoyl-ACP + H+ + NADPH <-> 12-methyl-3-hydroxy-tridecanoyl-ACP + NADP+ | cytoplasm | - | (476272.21.peg.2238 and 476272.21.peg.1616) or (476272.21.peg.1770 and 476272.21.peg.1771) or 476272.21.peg.1347 | -
3HAD12M13: 12-methyl-3-hydroxy-tridecanoyl-ACP hydro-lyase | 12-methyl-3-hydroxy-tridecanoyl-ACP -> 12-methyl-trans-tridec-2-enoyl-ACP + H2O | cytoplasm | - | 476272.21.peg.2241 | -
3OAS10M12: 10-methyl-dodecanoyl-ACPmalonyl-[acyl-carrier-protein] C-acyltransferase (decarboxylating) | 10-methyl-dodecanoyl-ACP + H+ + Malonyl-[acyl-carrier protein] -> 12-methyl-3-oxo-tetra-decanoyl-ACP + acyl carrier protein + CO2 | cytoplasm | - | 476272.21.peg.2239 and 476272.21.peg.3894 | -
3OAR12M14: 12-methyl-3-oxo-tetra-decanoyl-ACPNADP+ oxidoreductase | 12-methyl-3-oxo-tetra-decanoyl-ACP + H+ + NADPH <-> 12-methyl-3-hydroxy-tetra-decanoyl-ACP + NADP+ | cytoplasm | - | (476272.21.peg.2238 and 476272.21.peg.1616) or (476272.21.peg.1770 and 476272.21.peg.1771) or 476272.21.peg.1347 | -
3HAD12M14: 12-methyl-3-hydroxy-tetra-decanoyl-ACP hydro-lyase | 12-methyl-3-hydroxy-tetra-decanoyl-ACP -> 12-methyl-trans-tetra-dec-2-enoyl-ACP + H2O | cytoplasm | - | 476272.21.peg.2241 | -
3OAS11M12: 11-methyl-dodecanoyl-ACPmalonyl-[acyl-carrier-protein] C-acyltransferase (decarboxylating) | 11-methyl-dodecanoyl-ACP + H+ + Malonyl-[acyl-carrier protein] -> 13-methyl-3-oxo-tetra-decanoyl-ACP + acyl carrier protein + CO2 | cytoplasm | - | 476272.21.peg.2239 and 476272.21.peg.3894 | -
3OAR13M14: 13-methyl-3-oxo-tetra-decanoyl-ACPNADP+ oxidoreductase | 13-methyl-3-oxo-tetra-decanoyl-ACP + H+ + NADPH <-> 13-methyl-3-hydroxy-tetra-decanoyl-ACP + NADP+ | cytoplasm | - | (476272.21.peg.2238 and 476272.21.peg.1616) or (476272.21.peg.1770 and 476272.21.peg.1771) or 476272.21.peg.1347 | -
3HAD13M14: 13-methyl-3-hydroxy-tetra-decanoyl-ACP hydro-lyase | 13-methyl-3-hydroxy-tetra-decanoyl-ACP -> 13-methyl-trans-tetra-dec-2-enoyl-ACP + H2O | cytoplasm | - | 476272.21.peg.2241 | -
3OAS120: 3-oxoacyl-[acyl-carrier-protein] synthase (n-C12:0) | Decanoyl-ACP (n-C10:0ACP) + H+ + Malonyl-[acyl-carrier protein] -> 3-Oxododecanoyl-[acyl-carrier protein] + acyl carrier protein + CO2 | cytoplasm | 2.3.1.86 | 476272.21.peg.2239 and 476272.21.peg.3894 | -
3OAR120: 3-oxoacyl-[acyl-carrier-protein] reductase (n-C12:0) | 3-Oxododecanoyl-[acyl-carrier protein] + H+ + NADPH <-> (R)-3-Hydroxydodecanoyl-[acyl-carrier protein] + NADP+ | cytoplasm | 1.1.1.100, 2.3.1.-, 2.3.1.85 | (476272.21.peg.2238 and 476272.21.peg.1616) or (476272.21.peg.1770 and 476272.21.peg.1771) or 476272.21.peg.1347 | -
3HAD120: 3-hydroxyacyl-[acyl-carrier-protein] dehydratase (n-C12:0) | (R)-3-Hydroxydodecanoyl-[acyl-carrier protein] -> H2O + trans-Dodec-2-enoyl-[acyl-carrier protein] | cytoplasm | 2.3.1.-, 2.3.1.85, 2.3.1.86 | 476272.21.peg.2241 | -
3OAS12M13: 12-methyl-tridecanoyl-ACPmalonyl-[acyl-carrier-protein] C-acyltransferase (decarboxylating) | 12-methyl-tridecanoyl-ACP + H+ + Malonyl-[acyl-carrier protein] -> 14-methyl-3-oxo-pentadecanoyl-ACP + acyl carrier protein + CO2 | cytoplasm | - | 476272.21.peg.2239 and 476272.21.peg.3894 | -
3OAR14M15: 14-methyl-3-oxo-pentadecanoyl-ACPNADP+ oxidoreductase | 14-methyl-3-oxo-pentadecanoyl-ACP + H+ + NADPH <-> 14-methyl-3-hydroxy-pentadecanoyl-ACP + NADP+ | cytoplasm | - | (476272.21.peg.2238 and 476272.21.peg.1616) or (476272.21.peg.1770 and 476272.21.peg.1771) or 476272.21.peg.1347 | -
3HAD14M15: 14-methyl-3-hydroxy-pentadecanoyl-ACP hydro-lyase | 14-methyl-3-hydroxy-pentadecanoyl-ACP -> 14-methyl-trans-pentadec-2-enoyl-ACP + H2O | cytoplasm | - | 476272.21.peg.2241 | -
3OAS12M14: 12-methyl-tetra-decanoyl-ACPmalonyl-[acyl-carrier-protein] C-acyltransferase (decarboxylating) | 12-methyl-tetra-decanoyl-ACP + H+ + Malonyl-[acyl-carrier protein] -> 14-methyl-3-oxo-hexa-decanoyl-ACP + acyl carrier protein + CO2 | cytoplasm | - | 476272.21.peg.2239 and 476272.21.peg.3894 | -
3OAR14M16: 14-methyl-3-oxo-hexa-decanoyl-ACPNADP+ oxidoreductase | 14-methyl-3-oxo-hexa-decanoyl-ACP + H+ + NADPH <-> 14-methyl-3-hydroxy-hexa-decanoyl-ACP + NADP+ | cytoplasm | - | (476272.21.peg.2238 and 476272.21.peg.1616) or (476272.21.peg.1770 and 476272.21.peg.1771) or 476272.21.peg.1347 | -
3HAD14M16: 14-methyl-3-hydroxy-hexa-decanoyl-ACP hydro-lyase | 14-methyl-3-hydroxy-hexa-decanoyl-ACP -> 14-methyl-trans-hexa-dec-2-enoyl-ACP + H2O | cytoplasm | - | 476272.21.peg.2241 | -
3OAS13M14: 13-methyl-tetra-decanoyl-ACPmalonyl-[acyl-carrier-protein] C-acyltransferase (decarboxylating) | 13-methyl-tetra-decanoyl-ACP + H+ + Malonyl-[acyl-carrier protein] -> 15-methyl-3-oxo-hexa-decanoyl-ACP + acyl carrier protein + CO2 | cytoplasm | - | 476272.21.peg.2239 and 476272.21.peg.3894 | -
3OAR15M16: 15-methyl-3-oxo-hexa-decanoyl-ACPNADP+ oxidoreductase | 15-methyl-3-oxo-hexa-decanoyl-ACP + H+ + NADPH <-> 15-methyl-3-hydroxy-hexa-decanoyl-ACP + NADP+ | cytoplasm | - | (476272.21.peg.2238 and 476272.21.peg.1616) or (476272.21.peg.1770 and 476272.21.peg.1771) or 476272.21.peg.1347 | -
3HAD15M16: 15-methyl-3-hydroxy-hexa-decanoyl-ACP hydro-lyase | 15-methyl-3-hydroxy-hexa-decanoyl-ACP -> 15-methyl-trans-hexa-dec-2-enoyl-ACP + H2O | cytoplasm | - | 476272.21.peg.2241 | -
3OAS160: 3-oxoacyl-[acyl-carrier-protein] synthase (n-C16:0) | H+ + Malonyl-[acyl-carrier protein] + Myristoyl-ACP (n-C14:0ACP) -> 3-Oxohexadecanoyl-[acyl-carrier protein] + acyl carrier protein + CO2 | cytoplasm | 2.3.1.86 | 476272.21.peg.2239 and 476272.21.peg.3894 | -
3OAR160: 3-oxoacyl-[acyl-carrier-protein] reductase (n-C16:0) | 3-Oxohexadecanoyl-[acyl-carrier protein] + H+ + NADPH <-> R-3-hydroxypalmitoyl-[acyl-carrier protein] + NADP+ | cytoplasm | 1.1.1.100, 2.3.1.-, 2.3.1.85 | (476272.21.peg.2238 and 476272.21.peg.1616) or (476272.21.peg.1770 and 476272.21.peg.1771) or 476272.21.peg.1347 | -
3HAD160: 3-hydroxyacyl-[acyl-carrier-protein] dehydratase (n-C16:0) | R-3-hydroxypalmitoyl-[acyl-carrier protein] -> H2O + trans-Hexadec-2-enoyl-[acyl-carrier protein] | cytoplasm | 2.3.1.-, 2.3.1.85, 2.3.1.86 | 476272.21.peg.2241 | -
3OAS180: 3-oxoacyl-[acyl-carrier-protein] synthase (n-C18:0) | H+ + Malonyl-[acyl-carrier protein] + Palmitoyl-ACP (n-C16:0ACP) -> 3-Oxooctadecanoyl-[acyl-carrier protein] + acyl carrier protein + CO2 | cytoplasm | 2.3.1.41 | 476272.21.peg.2239 and 476272.21.peg.3894 | -
3OAR180: 3-oxoacyl-[acyl-carrier-protein] reductase (n-C18:0) | 3-Oxooctadecanoyl-[acyl-carrier protein] + H+ + NADPH <-> (R)-3-Hydroxyoctadecanoyl-[acyl-carrier protein] + NADP+ | cytoplasm | 1.1.1.100 | (476272.21.peg.2238 and 476272.21.peg.1616) or (476272.21.peg.1770 and 476272.21.peg.1771) or 476272.21.peg.1347 | -
3HAD180: 3-hydroxyacyl-[acyl-carrier-protein] dehydratase (n-C18:0) | (R)-3-Hydroxyoctadecanoyl-[acyl-carrier protein] -> H2O + trans-octadec-2-enoyl-[acyl-carrier protein] | cytoplasm | 2.3.1.-, 4.2.1.-, 4.2.1.61 | 476272.21.peg.2241 | -
3OAS2M3: 2-methylpropionyl-ACPmalonyl-[acyl-carrier-protein] C-acyltransferase (decarboxylating) | 2-methylpropionyl-ACP,isobutyryl-ACP + H+ + Malonyl-[acyl-carrier protein] -> 4-methyl-3-oxo-pentanoyl-ACP + acyl carrier protein + CO2 | cytoplasm | - | 476272.21.peg.2239 and 476272.21.peg.3894 | -
3OAR4M5: 4-methyl-3-oxo-pentanoyl-ACPNADP+ oxidoreductase | 4-methyl-3-oxo-pentanoyl-ACP + H+ + NADPH <-> 4-methyl-3-hydroxy-pentanoyl-ACP + NADP+ | cytoplasm | - | (476272.21.peg.2238 and 476272.21.peg.1616) or (476272.21.peg.1770 and 476272.21.peg.1771) or 476272.21.peg.1347 | -
3HAD4M5: 4-methyl-3-hydroxy-pentanoyl-ACP hydro-lyase | 4-methyl-3-hydroxy-pentanoyl-ACP -> 4-methyl-trans-pent-2-enoyl-ACP + H2O | cytoplasm | - | 476272.21.peg.2241 | -
3OAS3M4: 3-methylbutanoyl-ACPmalonyl-[acyl-carrier-protein] C-acyltransferase (decarboxylating) | 3-methylbutanoyl-ACP,isovaleryl-ACP + H+ + Malonyl-[acyl-carrier protein] -> 5-methyl-3-oxo-hexanoyl-ACP + acyl carrier protein + CO2 | cytoplasm | - | 476272.21.peg.2239 and 476272.21.peg.3894 | -
3OAR5M6: 5-methyl-3-oxo-hexanoyl-ACPNADP+ oxidoreductase | 5-methyl-3-oxo-hexanoyl-ACP + H+ + NADPH <-> 5-methyl-3-hydroxy-hexanoyl-ACP + NADP+ | cytoplasm | - | (476272.21.peg.2238 and 476272.21.peg.1616) or (476272.21.peg.1770 and 476272.21.peg.1771) or 476272.21.peg.1347 | -
3HAD5M6: 5-methyl-3-hydroxy-hexanoyl-ACP hydro-lyase | 5-methyl-3-hydroxy-hexanoyl-ACP -> 5-methyl-trans-hex-2-enoyl-ACP + H2O | cytoplasm | - | 476272.21.peg.2241 | -
3OAS4M3O6: 4-methyl-3-oxo-hexanoyl-ACPmalonyl-[acyl-carrier-protein] C-acyltransferase (decarboxylating) | 2-methylbutanoyl-ACP,2-methylbutyryl-ACP + H+ + Malonyl-[acyl-carrier protein] -> 4-methyl-3-oxo-hexanoyl-ACP + acyl carrier protein + CO2 | cytoplasm | - | 476272.21.peg.2239 and 476272.21.peg.3894 | -
3OAR4M6: 4-methyl-3-oxo-hexanoyl-ACPNADP+ oxidoreductase | 4-methyl-3-oxo-hexanoyl-ACP + H+ + NADPH <-> 4-methyl-3-hydroxy-hexanoyl-ACP + NADP+ | cytoplasm | - | (476272.21.peg.2238 and 476272.21.peg.1616) or (476272.21.peg.1770 and 476272.21.peg.1771) or 476272.21.peg.1347 | -
3HAD4M6: 4-methyl-3-hydroxy-hexanoyl-ACP hydro-lyase | 4-methyl-3-hydroxy-hexanoyl-ACP -> 4-methyl-trans-hex-2-enoyl-ACP + H2O | cytoplasm | - | 476272.21.peg.2241 | -
3OAS4M5: 4-methyl-pentanoyl-ACPmalonyl-[acyl-carrier-protein] C-acyltransferase (decarboxylating) | 4-methyl-pentanoyl-ACP + H+ + Malonyl-[acyl-carrier protein] -> 6-methyl-3-oxo-heptanoyl-ACP + acyl carrier protein + CO2 | cytoplasm | - | 476272.21.peg.2239 and 476272.21.peg.3894 | -
3OAR6M7: 6-methyl-3-oxo-heptanoyl-ACPNADP+ oxidoreductase | 6-methyl-3-oxo-heptanoyl-ACP + H+ + NADPH <-> 6-methyl-3-hydroxy-heptanoyl-ACP + NADP+ | cytoplasm | - | (476272.21.peg.2238 and 476272.21.peg.1616) or (476272.21.peg.1770 and 476272.21.peg.1771) or 476272.21.peg.1347 | -
3HAD6M7: 6-methyl-3-hydroxy-heptanoyl-ACP hydro-lyase | 6-methyl-3-hydroxy-heptanoyl-ACP -> 6-methyl-trans-hept-2-enoyl-ACP + H2O | cytoplasm | - | 476272.21.peg.2241 | -
3OAS4M6: 4-methyl-hexanoyl-ACPmalonyl-[acyl-carrier-protein] C-acyltransferase (decarboxylating) | 4-methyl-hexanoyl-ACP + H+ + Malonyl-[acyl-carrier protein] -> 6-methyl-3-oxo-octanoyl-ACP + acyl carrier protein + CO2 | cytoplasm | - | 476272.21.peg.2239 and 476272.21.peg.3894 | -
3OAR6M8: 6-methyl-3-oxo-octanoyl-ACPNADP+ oxidoreductase | 6-methyl-3-oxo-octanoyl-ACP + H+ + NADPH <-> 6-methyl-3-hydroxy-octanoyl-ACP + NADP+ | cytoplasm | - | (476272.21.peg.2238 and 476272.21.peg.1616) or (476272.21.peg.1770 and 476272.21.peg.1771) or 476272.21.peg.1347 | -
3HAD6M8: 6-methyl-3-hydroxy-octanoyl-ACP hydro-lyase | 6-methyl-3-hydroxy-octanoyl-ACP -> 6-methyl-trans-oct-2-enoyl-ACP + H2O | cytoplasm | - | 476272.21.peg.2241 | -
3OAS5M6: 5-methyl-hexanoyl-ACPmalonyl-[acyl-carrier-protein] C-acyltransferase (decarboxylating) | 5-methyl-hexanoyl-ACP + H+ + Malonyl-[acyl-carrier protein] -> 7-methyl-3-oxo-octanoyl-ACP + acyl carrier protein + CO2 | cytoplasm | - | 476272.21.peg.2239 and 476272.21.peg.3894 | -
3OAR7M8: 7-methyl-3-oxo-octanoyl-ACPNADP+ oxidoreductase | 7-methyl-3-oxo-octanoyl-ACP + H+ + NADPH <-> 7-methyl-3-hydroxy-octanoyl-ACP + NADP+ | cytoplasm | - | (476272.21.peg.2238 and 476272.21.peg.1616) or (476272.21.peg.1770 and 476272.21.peg.1771) or 476272.21.peg.1347 | -
3HAD7M8: 7-methyl-3-hydroxy-octanoyl-ACP hydro-lyase | 7-methyl-3-hydroxy-octanoyl-ACP -> 7-methyl-trans-oct-2-enoyl-ACP + H2O | cytoplasm | - | 476272.21.peg.2241 | -
3OAS60: 3-oxoacyl-[acyl-carrier-protein] synthase (n-C6:0) | Butyryl-ACP (n-C4:0ACP) + H+ + Malonyl-[acyl-carrier protein] -> 3-Oxohexanoyl-[acyl-carrier protein] + acyl carrier protein + CO2 | cytoplasm | 2.3.1.86 | 476272.21.peg.2239 and 476272.21.peg.3894 | -
3OAR60: 3-oxoacyl-[acyl-carrier-protein] reductase (n-C6:0) | 3-Oxohexanoyl-[acyl-carrier protein] + H+ + NADPH <-> (R)-3-Hydroxyhexanoyl-[acyl-carrier protein] + NADP+ | cytoplasm | 1.1.1.100, 2.3.1.-, 2.3.1.85 | (476272.21.peg.2238 and 476272.21.peg.1616) or (476272.21.peg.1770 and 476272.21.peg.1771) or 476272.21.peg.1347 | -
3HAD60: 3-hydroxyacyl-[acyl-carrier-protein] dehydratase (n-C6:0) | (R)-3-Hydroxyhexanoyl-[acyl-carrier protein] -> H2O + trans-Hex-2-enoyl-[acyl-carrier protein] | cytoplasm | 2.3.1.-, 2.3.1.85, 2.3.1.86 | 476272.21.peg.2241 | -
3OAS6M7: 6-methyl-heptanoyl-ACPmalonyl-[acyl-carrier-protein] C-acyltransferase (decarboxylating) | 6-methyl-heptanoyl-ACP + H+ + Malonyl-[acyl-carrier protein] -> 8-methyl-3-oxo-nonanoyl-ACP + acyl carrier protein + CO2 | cytoplasm | - | 476272.21.peg.2239 and 476272.21.peg.3894 | -
3OAR8M9: 8-methyl-3-oxo-nonanoyl-ACPNADP+ oxidoreductase | 8-methyl-3-oxo-nonanoyl-ACP + H+ + NADPH <-> 8-methyl-3-hydroxy-nonanoyl-ACP + NADP+ | cytoplasm | - | (476272.21.peg.2238 and 476272.21.peg.1616) or (476272.21.peg.1770 and 476272.21.peg.1771) or 476272.21.peg.1347 | -
3HAD8M9: 8-methyl-3-hydroxy-nonanoyl-ACP hydro-lyase | 8-methyl-3-hydroxy-nonanoyl-ACP -> 8-methyl-trans-non-2-enoyl-ACP + H2O | cytoplasm | - | 476272.21.peg.2241 | -
3OAS6M8: 6-methyl-octanoyl-ACPmalonyl-[acyl-carrier-protein] C-acyltransferase (decarboxylating) | 6-methyl-octanoyl-ACP + H+ + Malonyl-[acyl-carrier protein] -> 8-methyl-3-oxo-decanoyl-ACP + acyl carrier protein + CO2 | cytoplasm | - | 476272.21.peg.2239 and 476272.21.peg.3894 | -
3OAR8M10: 8-methyl-3-oxo-decanoyl-ACPNADP+ oxidoreductase | 8-methyl-3-oxo-decanoyl-ACP + H+ + NADPH <-> 8-methyl-3-hydroxy-decanoyl-ACP + NADP+ | cytoplasm | - | (476272.21.peg.2238 and 476272.21.peg.1616) or (476272.21.peg.1770 and 476272.21.peg.1771) or 476272.21.peg.1347 | -
3HAD8M10: 8-methyl-3-hydroxy-decanoyl-ACP hydro-lyase | 8-methyl-3-hydroxy-decanoyl-ACP -> 8-methyl-trans-dec-2-enoyl-ACP + H2O | cytoplasm | - | 476272.21.peg.2241 | -
3OAS7M8: 7-methyl-octanoyl-ACPmalonyl-[acyl-carrier-protein] C-acyltransferase (decarboxylating) | 7-methyl-octanoyl-ACP + H+ + Malonyl-[acyl-carrier protein] -> 9-methyl-3-oxo-decanoyl-ACP + acyl carrier protein + CO2 | cytoplasm | - | 476272.21.peg.2239 and 476272.21.peg.3894 | -
3OAR9M10: 9-methyl-3-oxo-decanoyl-ACPNADP+ oxidoreductase | 9-methyl-3-oxo-decanoyl-ACP + H+ + NADPH <-> 9-methyl-3-hydroxy-decanoyl-ACP + NADP+ | cytoplasm | - | (476272.21.peg.2238 and 476272.21.peg.1616) or (476272.21.peg.1770 and 476272.21.peg.1771) or 476272.21.peg.1347 | -
3HAD9M10: 9-methyl-3-hydroxy-decanoyl-ACP hydro-lyase | 9-methyl-3-hydroxy-decanoyl-ACP -> 9-methyl-trans-dec-2-enoyl-ACP + H2O | cytoplasm | - | 476272.21.peg.2241 | -
3OAS80: 3-oxoacyl-[acyl-carrier-protein] synthase (n-C8:0) | H+ + Hexanoyl-ACP (n-C6:0ACP) + Malonyl-[acyl-carrier protein] -> 3-Oxooctanoyl-[acyl-carrier protein] + acyl carrier protein + CO2 | cytoplasm | 2.3.1.86 | 476272.21.peg.2239 and 476272.21.peg.3894 | -
3OAR80: 3-oxoacyl-[acyl-carrier-protein] reductase (n-C8:0) | 3-Oxooctanoyl-[acyl-carrier protein] + H+ + NADPH <-> (R)-3-Hydroxyoctanoyl-[acyl-carrier protein] + NADP+ | cytoplasm | 1.1.1.100, 2.3.1.-, 2.3.1.85 | (476272.21.peg.2238 and 476272.21.peg.1616) or (476272.21.peg.1770 and 476272.21.peg.1771) or 476272.21.peg.1347 | -
3HAD80: 3-hydroxyacyl-[acyl-carrier-protein] dehydratase (n-C8:0) | (R)-3-Hydroxyoctanoyl-[acyl-carrier protein] -> H2O + trans-Oct-2-enoyl-[acyl-carrier protein] | cytoplasm | 2.3.1.-, 2.3.1.85, 2.3.1.86 | 476272.21.peg.2241 | -
3OAS8M10: 8-methyl-decanoyl-ACPmalonyl-[acyl-carrier-protein] C-acyltransferase (decarboxylating) | 8-methyl-decanoyl-ACP + H+ + Malonyl-[acyl-carrier protein] -> 10-methyl-3-oxo-dodecanoyl-ACP + acyl carrier protein + CO2 | cytoplasm | - | 476272.21.peg.2239 and 476272.21.peg.3894 | -
3OAR10M12: 10-methyl-3-oxo-dodecanoyl-ACPNADP+ oxidoreductase | 10-methyl-3-oxo-dodecanoyl-ACP + H+ + NADPH <-> 10-methyl-3-hydroxy-dodecanoyl-ACP + NADP+ | cytoplasm | - | (476272.21.peg.2238 and 476272.21.peg.1616) or (476272.21.peg.1770 and 476272.21.peg.1771) or 476272.21.peg.1347 | -
3HAD10M12: 10-methyl-3-hydroxy-dodecanoyl-ACP hydro-lyase | 10-methyl-3-hydroxy-dodecanoyl-ACP -> 10-methyl-trans-dodec-2-enoyl-ACP + H2O | cytoplasm | - | 476272.21.peg.2241 | -
3OAS8M9: 8-methyl-nonanoyl-ACPmalonyl-[acyl-carrier-protein] C-acyltransferase (decarboxylating) | 8-methyl-nonanoyl-ACP + H+ + Malonyl-[acyl-carrier protein] -> 10-methyl-3-oxo-undecanoyl-ACP + acyl carrier protein + CO2 | cytoplasm | - | 476272.21.peg.2239 and 476272.21.peg.3894 | -
3OAR10M11: 10-methyl-3-oxo-undecanoyl-ACPNADP+ oxidoreductase | 10-methyl-3-oxo-undecanoyl-ACP + H+ + NADPH <-> 10-methyl-3-hydroxy-undecanoyl-ACP + NADP+ | cytoplasm | - | (476272.21.peg.2238 and 476272.21.peg.1616) or (476272.21.peg.1770 and 476272.21.peg.1771) or 476272.21.peg.1347 | -
3HAD10M11: 10-methyl-3-hydroxy-undecanoyl-ACP hydro-lyase | 10-methyl-3-hydroxy-undecanoyl-ACP -> 10-methyl-trans-undec-2-enoyl-ACP + H2O | cytoplasm | - | 476272.21.peg.2241 | -
3OAS9M10: 9-methyl-decanoyl-ACPmalonyl-[acyl-carrier-protein] C-acyltransferase (decarboxylating) | 9-methyl-decanoyl-ACP + H+ + Malonyl-[acyl-carrier protein] -> 11-methyl-3-oxo-dodecanoyl-ACP + acyl carrier protein + CO2 | cytoplasm | - | 476272.21.peg.2239 and 476272.21.peg.3894 | -
3OAR11M12: 11-methyl-3-oxo-dodecanoyl-ACPNADP+ oxidoreductase | 11-methyl-3-oxo-dodecanoyl-ACP + H+ + NADPH <-> 11-methyl-3-hydroxy-dodecanoyl-ACP + NADP+ | cytoplasm | - | (476272.21.peg.2238 and 476272.21.peg.1616) or (476272.21.peg.1770 and 476272.21.peg.1771) or 476272.21.peg.1347 | -
3HAD11M12: 11-methyl-3-hydroxy-dodecanoyl-ACP hydro-lyase | 11-methyl-3-hydroxy-dodecanoyl-ACP -> 11-methyl-trans-dodec-2-enoyl-ACP + H2O | cytoplasm | - | 476272.21.peg.2241 | -
KAS14: beta-ketoacyl-ACP synthase | Acetyl-ACP + H+ + Malonyl-[acyl-carrier protein] -> acyl carrier protein + Acetoacetyl-ACP + CO2 | cytoplasm | 2.3.1.-, 2.3.1.179, 2.3.1.180 | 476272.21.peg.2239 and 476272.21.peg.3894 | -
3OAR40: 3-oxoacyl-[acyl-carrier-protein] reductase (n-C4:0) | Acetoacetyl-ACP + H+ + NADPH <-> (3R)-3-Hydroxyacyl-[acyl-carrier protein] + NADP+ | cytoplasm | 1.1.1.100 | (476272.21.peg.2238 and 476272.21.peg.1616) or (476272.21.peg.1770 and 476272.21.peg.1771) or 476272.21.peg.1347 | -
3HAD40: 3-hydroxyacyl-[acyl-carrier-protein] dehydratase (n-C4:0) | (3R)-3-Hydroxyacyl-[acyl-carrier protein] -> But-2-enoyl-[acyl-carrier protein] + H2O | cytoplasm | 4.2.1.58 | 476272.21.peg.2241 | -
KAS_HP: 3-hydroxy-palmetoyl-ACP synthesis | 2 H+ + Malonyl-[acyl-carrier protein] + Myristoyl-ACP (n-C14:0ACP) + NADPH -> R-3-hydroxypalmitoyl-[acyl-carrier protein] + acyl carrier protein + CO2 + NADP+ | cytoplasm | - | - | -